Cardiolipin Biosynthesis CL(10:0/14:1(11Z)/16:1(9Z)/22:1(11Z)) (SMP0003562, PW004360)

Organism: Saccharomyces cerevisiae
Category: Metabolite Pathway / Metabolic

Steps
1. Hydrogen Ion + Glycerone phosphate + NADPH => NADP + Glycerol 3-phosphate
2. (2E)-Hexadecenoyl-CoA + Glycerol 3-phosphate => Coenzyme A + 1-palmitoylglycerol 3-phosphate; catalyst: Glycerol-3-phosphate O-acyltransferase (GPT2, SCT1)
3. Palmityl-CoA + 1-palmitoylglycerol 3-phosphate => Coenzyme A + PA(10:0/14:1(11Z)); catalyst: oleoyl-CoA: lysophosphatidate acyltransferase (LOA1, ALE1, TGL4, SLC1, TGL5)
4. Transport: PA(10:0/14:1(11Z)) [Endoplasmic Reticulum] => PA(10:0/14:1(11Z)) [Mitochondrial Outer Membrane]; transporter: ERMES COMPLEX (MMM1, MDM12, MDM10, MDM34)
5. Transport: PA(10:0/14:1(11Z)) [Mitochondrial Outer Membrane] => PA(10:0/14:1(11Z)) [Inner Membrane]; transporter: Ups1/Mdm35p heterodimer (UPS1, MDM35)
6. Cytidine triphosphate + Hydrogen Ion + PA(10:0/14:1(11Z)) => CDP-DG(10:0/14:1(11Z)) + Pyrophosphate; catalyst: Phosphatidate cytidylyltransferase (CDS1, TAM41); EC 2.7.7.41
7. CDP-DG(10:0/14:1(11Z)) + Glycerol 3-phosphate => Cytidine monophosphate + PGP(16:0/16:0) + Hydrogen Ion; catalyst: CDP-diacylglycerol--glycerol-3-phosphate 3-phosphatidyltransferase (PGS1); EC 2.7.8.5
8. Water + PGP(16:0/16:0) => PG(16:0/16:0) + Phosphate; catalyst: Phosphatidylglycerophosphatase GEP4, mitochondrial (GEP4); EC 3.1.3.27
9. PG(16:0/16:0) + CDP-DG(16:0/16:0) => Cytidine monophosphate + Hydrogen Ion + CL(10:0/14:1(11Z)/16:1(9Z)/22:1(11Z)); catalyst: Cardiolipin synthase (CMP-forming) (CRD1); EC 2.7.8.41
10. CL(10:0/14:1(11Z)/16:1(9Z)/22:1(11Z)) => CL(10:0/14:1(11Z)/16:1(9Z)/22:1(11Z)) (the change is not specified)
11. CL(10:0/14:1(11Z)/16:1(9Z)/22:1(11Z)) => 1-MLCL(0:0/16:0/16:0/16:0); catalyst: lipase Cldp1 (CENPK1137D_3078)
12. 1-MLCL(0:0/16:0/16:0/16:0) => 2-MLCL(16:0/16:0/16:0/0:0)
13. 2-MLCL(16:0/16:0/16:0/0:0) => 2-MLCL(16:0/16:0/16:0/0:0) (the change is not specified)
14. 2-MLCL(16:0/16:0/16:0/0:0) => CL(10:0/14:1(11Z)/16:1(9Z)/22:1(11Z)); catalyst: transacylase Taz1p (CENPK1137D_1833)

Proteins
Glycerol-3-phosphate O-acyltransferase 2 (GPT2, P36148); Glycerol-3-phosphate O-acyltransferase 1 (SCT1, P32784); acyl-CoA:lyso-phospholipid acyltransferase (ALE1, Q08548); Probable 1-acyl-sn-glycerol-3-phosphate acyltransferase (SLC1, P33333); Lipase 4 (TGL4, P36165); Lysophosphatidic acid:oleoyl-CoA acyltransferase 1 (LOA1, Q06508); Lipase 5 (TGL5, Q12043); CDP-diacylglycerol--glycerol-3-phosphate 3-phosphatidyltransferase (PGS1, P25578); Phosphatidate cytidylyltransferase, mitochondrial (TAM41, P53230); Phosphatidylglycerophosphatase GEP4, mitochondrial (GEP4, P38812); Protein UPS1, mitochondrial (UPS1, Q05776); Mitochondrial distribution and morphology protein 34 (MDM34, P53083); Phosphatidate cytidylyltransferase (CDS1, P38221); Mitochondrial distribution and morphology protein 35 (MDM35, O60200); Maintenance of mitochondrial morphology protein 1 (MMM1, P41800); Mitochondrial distribution and morphology protein 10 (MDM10, P18409); Mitochondrial distribution and morphology protein 12 (MDM12, Q92328); Cardiolipin synthase (CMP-forming) (CRD1, Q07560); lipase Cldp1 (CENPK1137D_3078, N1P9W4); transacylase Taz1p (CENPK1137D_1833, N1NWI7)

Metabolites
(2E)-Hexadecenoyl-CoA; 1-MLCL(0:0/16:0/16:0/16:0); 1-palmitoylglycerol 3-phosphate; 2-MLCL(16:0/16:0/16:0/0:0); CDP-DG(10:0/14:1(11Z)); CDP-DG(16:0/16:0); CL(10:0/14:1(11Z)/16:1(9Z)/22:1(11Z)); Coenzyme A; Cytidine monophosphate; Cytidine triphosphate; Glycerol 3-phosphate; Glycerone phosphate; Hydrogen Ion; NADP; NADPH; PA(10:0/14:1(11Z)); PG(16:0/16:0); PGP(16:0/16:0); Palmityl-CoA; Phosphate; Pyrophosphate; Water

Summary
The biosynthesis of cardiolipin (CL) begins in the endoplasmic reticulum. Glycerone phosphate interacts with an NADPH resulting in the release of NADP and glycerol 3-phosphate. Glycerol 3-phosphate reacts with glycerol-3-phosphate O-acyltransferase resulting in the release of 1-acyl-sn-glycerol 3-phosphate (lysophosphatidic acid or LysoPA). The resulting compound reacts with an acyl-CoA via lysophosphatidate acyltransferase, resulting in the release of a phosphatidic acid (PA or 1,2-diacyl-sn-glycerol 3-phosphate). Phosphatidic acid is transported to the mitochondrial outer membrane. Once in, it gets transported into the mitochondrial inner membrane. The phosphatidic acid reacts with cytidine triphosphate through a phosphatidate cytidyltransferase resulting in the release of a CDP-diacylglycerol (CDP-DG). The resulting compound reacts with a glycerol 3-phosphate through a CDP-diacylglycerol-glycerol-3-phosphate 3-phosphatidyltransferase resulting in the release of cytidine monophosphate and phosphatidylglycerophosphate (PGP). PGP reacts with phosphatidylglycerophosphatase GEP4 resulting in the release of phosphatidylglycerol (PG). PG reacts with a CDP-DG through a cardiolipin synthase resulting in the release of CL and cytidine monophosphate. Cardiolipin remodelling begins with the removal of an acyl chain to form 1-monolysocardiolipin (1-MLCL) via the lipase Cld1p. This is followed by the enzyme Taz1p transferring an acyl chain from a phospholipid (e.g. phosphatidylcholine) to reform cardiolipin.

References
PMID 8196651, PMID 7961476, PMID 15210723, PMID 7476212, PMID 8789261, PMID 9169874, PMID 11544256, PMID 8196765, PMID 24374639, PMID 7608137, PMID 1332308, PMID 8972579, PMID 8203164